241209_NGAM_coef_update_GAM (AzizBenA/iABA974_SoF1_GEM), a genome-scale metabolic model of an organism or community that the file does not name: subsystems with one or two reactions
The model file names no subsystems; reactions are grouped by the subsystem or pathway that their identifiers have in BiGG, VMH, KEGG or MetaCyc, so a group may be only a fragment of its pathway.

1. R Propane 1 2 diol dehydratase
   (R)-Propane-1,2-diol -> H2O + Propanal  (cytosol)
Subsystem: 1 2 Propanediol Catabolism

1. 2-dehydropantoate formaldehyde-lyase (3-methyl-2-oxobutanoate-forming), EC 2.1.2.11, 4.1.2.12
   2-Dehydropantoate <-> 3-Methyl-2-oxobutanoate + Formaldehyde  (cytosol)
   Genes: AAFOLC_04890
2. PNCDC_1
   H+ + N-Pantothenoylcysteine <-> CO2 + Pantetheine  (cytosol)
Subsystem: Pantothenate and CoA biosynthesis

1. 3-Aminopropanoate 2-oxoglutarate aminotransferase
   2-Oxoglutarate + Beta-Alanine <-> L-Glutamate + Malonate semialdehyde  (cytosol)
   Genes: AAFOLC_10795
2. Serine-pyruvate aminotransferase, EC 2.6.1.51
   Pyruvate + L-Serine -> L-Alanine + Hydroxypyruvate  (cytosol)
   Genes: AAFOLC_20155
Subsystem: Alanine, aspartate and glutamate metabolism

1. 3-oxoadipyl-CoA thiolase, EC 2.3.1.16, 2.3.1.174
   CoA + 3-Oxoadipyl-CoA -> Acetyl-CoA + Succinyl-CoA  (cytosol)
   Genes: AAFOLC_10660 or AAFOLC_20240
2. 4 carboxymuconolactone decarboxylase, EC 4.1.1.44
   4-Carboxymuconolactone + H+ -> 5-Oxo-4,5-dihydrofuran-2-acetate + CO2  (cytosol)
   Genes: AAFOLC_15215
Subsystem: Benzoate degradation

1. 4-Aminobutyraldehyde:NAD+ oxidoreductase, EC 1.2.1.3
   4-Aminobutanal + H2O + NADP+ <-> 4-Aminobutanoate + 2 H+ + NADPH  (cytosol)
   Genes: AAFOLC_02270 or AAFOLC_16740 or AAFOLC_20965
Subsystem: Urea cycle and metabolism of amino groups

1. 4 Aminobenzoate mitochondrial transport via diffusion
   4-Aminobenzoate [cytosol] <-> 4-Aminobenzoate [extracellular space]
Subsystem: Transport of unknown mechanism

1. 4 hydroxy benzyl alcohol dehydrogenase
   4-Hydroxy-benzyl alcohol + NAD+ <-> 4-Hydroxybenzaldehyde + H+ + NADH  (cytosol)
Subsystem: Cofactor and Prosthetic Group Biosynthesis, Thiamine Metabolism

1. Acetoacetyl CoA reductase, EC 1.1.1.36
   Acetoacetyl-CoA + H+ + NADPH <-> (R)-3-Hydroxybutyryl-CoA + NADP+  (cytosol)
   Genes: AAFOLC_08105
Subsystem: PHB byosynthesis

1. Phosphoacetylglucosamine mutase, EC 5.4.2.3
   N-Acetyl-D-glucosamine 6-phosphate <-> N-Acetyl-D-glucosamine 1-phosphate  (cytosol)
Subsystem: Aminosugars metabolism

1. Acetyl-CoA synthetase
   Acetate + ATP + CoA -> Acetyl-CoA + AMP + Diphosphate  (cytosol)
   Genes: AAFOLC_16545
Subsystem: Energy Production and Conversion

1. Acetoin dehydrogenase
   R Acetoin + CoA + NAD+ -> Acetaldehyde + Acetyl-CoA + H+ + NADH  (cytosol)
   Genes: AAFOLC_17610 or (AAFOLC_17610 and AAFOLC_17625)
Subsystem: Alternate Carbon, Butanediol Metabolism

1. MNXR85327, EC 3.5.1.90
   Adenosyl cobinamide + H2O <-> Adenosyl-cobyric acid + 1-Aminopropan-2-ol  (cytosol)
Subsystem: Vitamins & Cofactor Biosynthesis

1. 2 aminoethylphosphonate pyruvate transaminase, EC 2.6.1.37
   2-Aminoethylphosphonate + Pyruvate -> Phosphonoacetaldehyde + L-Alanine  (cytosol)
2. Phosphonoacetaldehyde hydrolase, EC 3.11.1.1
   Phosphonoacetaldehyde + H2O -> Acetaldehyde + Phosphate  (cytosol)
   Genes: AAFOLC_10790
Subsystem: aminophosphonate metabolism

1. 4 amino 5 hydroxymethyl 2 methylpyrimidine synthetase
   5-amino-1-(5-phospho-D-ribosyl)imidazole + H2O -> 4-Amino-5-hydroxymethyl-2-methylpyrimidine + Glycolaldehyde + 0.5 O2 + Phosphate  (cytosol)
   Genes: AAFOLC_13710
Subsystem: Coenzymes and prosthetic groups

1. Phosphoribosylaminoimidazole carboxylase  ATP dependent
   5-amino-1-(5-phospho-D-ribosyl)imidazole + ATP + CO2 + H2O -> 5-amino-1-(5-phospho-D-ribosyl)imidazole-4-carboxylate + ADP + 2 H+ + Phosphate  (cytosol)
   Genes: AAFOLC_09195
Subsystem: Purine metabolism (De novo)

1. Alcohol dehydrogenase  glycerol  NADP, EC 1.1.1.2, 1.1.1.21, 1.1.1.372, 1.1.1.72
   D-Glyceraldehyde + H+ + NADPH <-> Glycerol + NADP+  (cytosol)
   Genes: AAFOLC_01340
2. D-Glyceraldehyde dehydrogenase, EC 1.2.1.3
   D-Glyceraldehyde + H2O + NAD+ -> (R)-Glycerate + 2 H+ + NADH  (cytosol)
   Genes: AAFOLC_02270 or AAFOLC_08760 or AAFOLC_16740 or AAFOLC_20965
Subsystem: Glycerolipid metabolism

1. Nalpha-(beta-alanyl)-L-histidine hydrolase IR
   L-Carnosine + H2O -> Beta-Alanine + L-Histidine  (cytosol)
   Genes: AAFOLC_18595
2. B alanine pyruvate aminotransferase, EC 2.6.1.18
   Beta-Alanine + Pyruvate <-> L-Alanine + Malonate semialdehyde  (cytosol)
   Genes: AAFOLC_03700 or AAFOLC_10325
Subsystem: beta-Alanine metabolism

1. ATP:pantetheine-4'-phosphate adenylyltransferase, EC 2.7.7.3
   ATP + H+ + Pantetheine 4'-phosphate -> Dephospho-CoA + Diphosphate  (cytosol)
   Genes: AAFOLC_16025
Subsystem: Cofactor and Prosthetic Group Biosynthesis, Pantothenate and CoA Biosynthesis

1. Arabinose reductase, EC 1.1.1.2, 1.1.1.21
   L-Arabinose + H+ + NADPH -> L Arabinitol + NADP+  (cytosol)
   Genes: AAFOLC_06955
Subsystem: Pentose and glucuronate interconversions

1. Beta ureidopropionase
   3-Ureidoisobutyrate + H2O + 2 H+ -> L-3-Amino-isobutanoate + CO2 + Ammonium  (cytosol)
Subsystem: Alternate Carbon and Nitrogen source, Nucleotide Metabolism

1. Catalase, EC 1.11.1.21, 1.11.1.6
   2 Hydrogen peroxide -> 2 H2O + O2  (cytosol)
   Genes: AAFOLC_21905
2. Superoxide dismutase, EC 1.15.1.1
   2 H+ + 2 Superoxide anion -> Hydrogen peroxide + O2  (cytosol)
   Genes: AAFOLC_18585
Subsystem: ROS Detoxification

1. Cellobiose phosphorylase, EC 2.4.1.20
   Cellobiose + Phosphate <-> D-Glucose 1-phosphate + D-Glucose  (cytosol)
   Genes: AAFOLC_20670
Subsystem: Cellulose Metabolism

1. MNXR26399
   Carbon monoxide + 2 Oxidized ferredoxin + H2O <-> CO2 + 2 Reduced ferredoxin + 2 H+  (cytosol)
   Genes: AAFOLC_13265 and AAFOLC_13270 and AAFOLC_19770
Subsystem: Carbon metabolism

1. Cyanide sulfurtransferase, EC 2.8.1.1
   Hydrogen cyanide + Thiosulfate -> H+ + Sulfite + Thiocyanate  (cytosol)
   Genes: AAFOLC_13120
Subsystem: Sulfite metabolism

1. Cytochrome c reductase  pqq dependent
   2 Ferricytochrome c C42H52FeN8O6S2 [cytosol] + Reduced pyrroloquinoline-quinone [periplasm] -> 2 Ferrocytochrome c C42H53FeN8O6S2 [cytosol] + Pyrroloquinoline-quinone [periplasm]
2. PhenylethylalcoholPQQ oxidoreductase
   Phenylethyl alcohol + Pyrroloquinoline-quinone -> Phenylacetaldehyde + Reduced pyrroloquinoline-quinone  (periplasm)
   Genes: AAFOLC_12845 or AAFOLC_20115
Subsystem: Aromatic Compounds Degradation, Phenylacetyl CoA Catabolom

1. DABA aminotransferase
   L-2,4-Diaminobutanoate + 2-Oxoglutarate + H+ <-> L-Aspartate 4-semialdehyde + L-Glutamate  (cytosol)
   Genes: AAFOLC_00200
Subsystem: Alternate Carbon and Nitrogen source, Ectoine Metabolism

1. PE160 desaturase  pe C160  pe C161d9
   2 H+ + 2 NADPH + 2 O2 + Phosphatidylethanolamine (dihexadecanoyl, n-C16:0) -> 4 H2O + 2 NADP+ + Phosphatidylethanolamine (dihexadec-9enoyl, n-C16:1)  (cytosol)
2. PG160 desaturase  pg C160  pg C161d9
   2 H+ + 2 NADPH + 2 O2 + Phosphatidylglycerol (dihexadecanoyl, n-C16:0) -> 4 H2O + 2 NADP+ + Phosphatidylglycerol (dihexadec-9-enoyl, n-C16:1)  (cytosol)
Subsystem: Fatty acid biosynthesis

1. DGTP:uridine 5'-phosphotransferase, EC 2.7.1.48
   DGTP + Uridine -> DGDP + H+ + UMP  (cytosol)
Subsystem: Pyrimidine metabolism

1. Dihydroneopterin aldolase
   Dihydroneopterin -> 2 Amino 4 hydroxy 6 hydroxymethyl 7 8 dihydropteridine + Glycolaldehyde  (cytosol)
   Genes: AAFOLC_09005
Subsystem: Folate biosynthesis

1. Dihydropyrimidinase (dihydrothymine), EC 3.5.2.2
   5,6-Dihydrothymine + H2O -> 3-Ureidoisobutyrate + H+  (cytosol)
2. Dihydrothymin dehydrogenase (NADP), EC 1.3.1.2
   5,6-Dihydrothymine + NADP+ <-> H+ + NADPH + Thymine  (cytosol)
Subsystem: Pyrimidine catabolism

1. GTP cyclohydrolase II
   GTP + 3 H2O -> 2 5 Diamino 6 hydroxy 4 5 phosphoribosylamino pyrimidine + Formate + 2 H+ + Diphosphate  (cytosol)
   Genes: AAFOLC_01495 or AAFOLC_17250
2. Diaminohydroxyphosphoribosylaminopyrimidine deaminase
   2 5 Diamino 6 hydroxy 4 5 phosphoribosylamino pyrimidine + H2O + H+ -> 5-Amino-6-(5'-phosphoribosylamino)uracil + Ammonium  (cytosol)
   Genes: AAFOLC_15855
Subsystem: Riboflavin metabolism

1. Deamino-NAD+ nucleotidohydrolase, EC 3.6.1.22, 3.6.1.9
   Deamino-NAD+ + H2O -> AMP + 2 H+ + Nicotinate D-ribonucleotide  (cytosol)
   Genes: AAFOLC_03605
2. Nicotinate-mononucleotide adenylyltransferase, EC 6.3.5.1
   ATP + Deamino-NAD+ + L-Glutamine + H2O -> AMP + L-Glutamate + H+ + NAD+ + Diphosphate  (cytosol)
   Genes: AAFOLC_10215 or AAFOLC_19435
Subsystem: NAD Metabolism

1. Menaquinone:FAD oxidoreductase
   FADH2 + Menaquinone 8 -> FAD + Menaquinol 8  (cytosol)
   Genes: AAFOLC_05610 and AAFOLC_05615
2. Hydrogenase (menaquinone8: 2 protons)
   Hydrogen [cytosol] + 2 H+ [cytosol] + Menaquinone 8 [cytosol] -> 2 H+ [extracellular space] + Menaquinol 8 [cytosol]
   Genes: AAFOLC_02580
Subsystem: Energy Metabolism

1. Formate dehydrogenase, EC 1.2.1.2
   Formate + NAD+ -> CO2 + NADH  (cytosol)
   Genes: AAFOLC_01365 or AAFOLC_10870 or (AAFOLC_10875 and AAFOLC_10880 and AAFOLC_10885)
Subsystem: Methane metabolism

1. FMN reductase  NADPH dependent
   FMN + H+ + NADPH -> Flavin mononucleotide reduced + NADP+  (cytosol)
2. Nitrate reductase
   2 H+ [cytosol] + Menaquinol 7 [cytosol] + Nitrate [cytosol] -> H2O [cytosol] + 2 H+ [extracellular space] + Menaquinone 7 [cytosol] + Nitrite [cytosol]
   Genes: AAFOLC_11235
Subsystem: Membrane bioenergetics

1. Ferredoxin---NADP+ reductase, EC 1.18.1.2
   2 Reduced ferredoxin + H+ + NADP+ <-> 2 Oxidized ferredoxin + NADPH  (cytosol)
   Genes: AAFOLC_09730
Subsystem: Photosynthesis

1. FUCpts
   L-fuculose [extracellular space] + Phosphoenolpyruvate [cytosol] -> L-Fuculose 1-phosphate [cytosol] + Pyruvate [cytosol]
2. D-sorbitol transport via PEP:Pyr PTS
   Phosphoenolpyruvate [cytosol] + D-Sorbitol [extracellular space] -> Pyruvate [cytosol] + D-Sorbitol 6-phosphate [cytosol]
   Genes: AAFOLC_03625
Subsystem: PEP-dependent transporter

1. Gluconate 2 dehydrogenase  periplasm
   D-Gluconate [periplasm] + Ubiquinone-8 [cytosol] <-> 2-Dehydro-D-gluconate [periplasm] + Ubiquinol-8 [cytosol]
   Genes: AAFOLC_18275
Subsystem: Glycolysis

1. Galactose-6-phosphate isomerase
   D-Galactose 6-phosphate <-> D-Tagatose 6-phosphate  (cytosol)
Subsystem: Galactose metabolism

1. Glycine cleavage complex, EC 2.1.2.10
   S Aminomethyldihydrolipoylprotein CH6NS2X + 5,6,7,8-Tetrahydrofolate -> Dihydrolipolprotein H2S2X + 5,10-Methylenetetrahydrofolate + Ammonium  (cytosol)
   Genes: AAFOLC_02465 or AAFOLC_07690
Subsystem: One carbon pool by folate

1. GDOCBIK
   Adenosyl cobinamide + GTP <-> Adenosyl cobinamide phosphate + GDP + H+  (cytosol)
2. P9DH
   Menaquinone 8 + Protoporphyrinogen IX -> 4 H+ + Menaquinol 8 + Protoporphyrin  (cytosol)
Subsystem: Vitamin B12 and protoheme metabolism

1. GGLUCT2
   5 L Glutamyl L alanine -> 5-Oxoproline + L-Alanine  (cytosol)
Subsystem: Membrane Metabolism

1. Glutamate synthase (ferredoxin)
   2-Oxoglutarate + 2 Reduced ferredoxin + L-Glutamine + 2 H+ -> 2 Oxidized ferredoxin + 2 L-Glutamate  (cytosol)
   Genes: AAFOLC_01455
Subsystem: Amino acid metabolism: Alanine, Aspartate and Glutamate metabolism

1. Glyoxalase I; Ni-dependent, EC 4.4.1.5
   (R)-S-Lactoylglutathione <-> Reduced glutathione + Methylglyoxal  (cytosol)
   Genes: AAFOLC_12305
2. Phosphoribulokinase, EC 2.7.1.19
   ATP + D-Ribulose 5-phosphate <-> ADP + H+ + D-Ribulose 1,5-bisphosphate  (cytosol)
   Genes: AAFOLC_04150
Subsystem: Calvin cycle/Pentose phosphate pathway

1. Bidirectional [NiFe] Hydrogenase, EC 1.12.1.3, 1.12.1.5
   H+ + NADPH <-> Hydrogen + NADP+  (cytosol)
   Genes: AAFOLC_17895 and AAFOLC_17900 and AAFOLC_17905 and AAFOLC_17910
Subsystem: Hydrogen production

1. 3-hydroxyadipyl-CoA dehydrogenase
   (3S)-3-Hydroxyadipyl-CoA -> Hydrogen + 3-Oxoadipyl-CoA  (cytosol)
   Genes: AAFOLC_10685 and AAFOLC_21105
Subsystem: Phenylacetyl-CoA pathway

1. HMEDS
   2-C-methyl-D-erythritol 2,4-cyclodiphosphate + 2 Reduced ferredoxin -> 2 Oxidized ferredoxin + H2O + Hmbpp c  (cytosol)
   Genes: AAFOLC_03380
2. HMEDR
   2 H+ + Hmbpp c + NADH -> H2O + Isopentenyl diphosphate + NAD+  (cytosol)
   Genes: AAFOLC_06390
Subsystem: Polyprenyl Metabolism

1. Hydroxymethylglutaryl CoA synthase, EC 2.3.3.10
   Acetoacetyl-CoA + Acetyl-CoA + H2O -> CoA + H+ + Hydroxymethylglutaryl CoA  (cytosol)
   Genes: AAFOLC_20925
Subsystem: Cholesterol metabolism

1. 2 hydroxymuconic semi aldehyde, EC 3.7.1.9
   2-Hydroxymuconate semialdehyde + H2O -> Formate + 2 H+ + 2-Oxopent-4-enoate  (cytosol)
Subsystem: Aromatic Compounds Degradation, Toluene Pathway

1. Inorganic diphosphatase
   H2O + Diphosphate -> 2 Phosphate + H+  (cytosol)
   Genes: AAFOLC_19585
Subsystem: Inorganic polyphosphates metabolism

1. B-ketoacyl synthetase (palmitate, n-C16:0), EC 2.3.1.41, 2.3.1.85
   Acetyl-CoA + 20 H+ + 7 Malonyl CoA + 14 NADPH -> 7 CO2 + 8 CoA + 6 H2O + Hexadecanoate (n-C16:0) + 14 NADP+  (cytosol)
   Genes: AAFOLC_19620 or (AAFOLC_04940 and AAFOLC_07995) or (AAFOLC_02415 and AAFOLC_04940 and AAFOLC_07995)
Subsystem: Fatty acid elongation

1. R00457
   2-Oxoglutarate + L-Lysine <-> L 2 Aminoadipate 6 semialdehyde + L-Glutamate  (cytosol)
Subsystem: L-alpha-aminoadipic acid (L-AAA) biosynthesis

1. Myo Inositol 1 phosphate synthase, EC 5.5.1.4
   D-Glucose 6-phosphate -> 1D-myo-Inositol 1-phosphate  (cytosol)
   Genes: AAFOLC_18280
Subsystem: Inositol phosphate metabolism

1. Methylmalonate-semialdehyde dehydrogenase (malonic semialdehyde), EC 1.2.1.18, 1.2.1.27
   CoA + Malonate semialdehyde + NAD+ -> Acetyl-CoA + CO2 + NADH  (cytosol)
   Genes: AAFOLC_10245
Subsystem: Inositol Metabolism

1. NAPRTase (rev), EC 2.4.2.11
   H+ + Nicotinate + 5-Phospho-alpha-D-ribose 1-diphosphate <-> Nicotinate D-ribonucleotide + Diphosphate  (cytosol)
   Genes: AAFOLC_21795
Subsystem: Nicotinate and nicotinamide metabolism

1. Nitrite transport, extracellular
   Nitrite [cytosol] <-> Nitrite [extracellular space]
   Genes: AAFOLC_05845
2. Cation Diffusion Facilitator (Cdf) Tcdb:2.A.4.2.3
   Zinc [extracellular space] -> Zinc [cytosol]
Subsystem: Channel-type facilitator

1. Ammomnium proton dissociation
   H+ + Ammonia <-> Ammonium  (cytosol)
   Genes: none (spontaneous)
Subsystem: Other

1. Nucleoside-triphosphatase (ATP), EC 3.6.1.15, 3.6.1.3, 3.6.1.5, 3.6.1.8, 3.6.3.1, 3.6.3.10, 3.6.3.11, 3.6.3.12, 3.6.3.14, 3.6.3.15, 3.6.3.16, 3.6.3.17, 3.6.3.18, 3.6.3.19, 3.6.3.2, 3.6.3.20, 3.6.3.21, 3.6.3.22, 3.6.3.23, 3.6.3.24, 3.6.3.25, 3.6.3.26, 3.6.3.27, 3.6.3.28, 3.6.3.29, 3.6.3.3, 3.6.3.30, 3.6.3.31, 3.6.3.32, 3.6.3.33, 3.6.3.34, 3.6.3.35, 3.6.3.36, 3.6.3.37, 3.6.3.38, 3.6.3.39, 3.6.3.4, 3.6.3.40, 3.6.3.41, 3.6.3.42, 3.6.3.43, 3.6.3.44, 3.6.3.46, 3.6.3.47, 3.6.3.48, 3.6.3.49, 3.6.3.5, 3.6.3.50, 3.6.3.51, 3.6.3.52, 3.6.3.53, 3.6.3.54, 3.6.3.6, 3.6.3.7, 3.6.3.8, 3.6.3.9, 3.6.4.1, 3.6.4.10, 3.6.4.11, 3.6.4.12, 3.6.4.13, 3.6.4.2, 3.6.4.3, 3.6.4.4, 3.6.4.5, 3.6.4.6, 3.6.4.7, 3.6.4.8, 3.6.4.9
   ATP + H2O -> ADP + H+ + Phosphate  (cytosol)
   Genes: AAFOLC_05755
2. ATP maintenance requirement, EC 3.6.1.15, 3.6.1.3, 3.6.1.5
   ATP + H2O -> ADP + H+ + Phosphate  (cytosol)
Subsystem: Biomass and maintenance functions

1. OPET decarboxylase
   5-Carboxy-2-oxohept-3-enedioate + H+ -> 2-Hydroxyhepta-2-4-dienedioate + CO2  (cytosol)
   Genes: AAFOLC_08715 or AAFOLC_16100
Subsystem: Aromatic Acid Breakdown

1. Pyruvate dehydrogenase (lipoamide), EC 1.2.4.1
   H+ + Lipoamide + Pyruvate -> S-Acetyldihydrolipoamide + CO2  (cytosol)
   Genes: AAFOLC_02020
Subsystem: Gluconeogenesis

1. Pseudouridylate synthase
   Alpha-D-Ribose 5-phosphate + Uracil -> H2O + Pseudouridine 5 phosphate  (cytosol)
   Genes: AAFOLC_00720
Subsystem: Translation

1. Pyridoxine oxidase, EC 1.1.3.12, 1.4.3.5
   O2 + Pyridoxine -> Hydrogen peroxide + Pyridoxal  (cytosol)
   Genes: AAFOLC_09535
Subsystem: Vitamin B6 metabolism

1. Pyridoxal oxidase, EC 1.4.3.5
   2 Hydrogen peroxide + Pyridoxamine -> 2 H2O + Ammonium + 0.5 O2 + Pyridoxal  (cytosol)
   Genes: AAFOLC_09535
Subsystem: Pyridoxine Metabolism

1. Raffinose hydrolyzing enzyme, EC 3.2.1.26
   H2O + Raffinose -> D-Fructose + Melibiose  (cytosol)
Subsystem: Raffinose Metabolism

1. Succinyl-coA reductase (NADPH), EC 1.2.1.76
   H+ + NADPH + Succinyl-CoA <-> CoA + NADP+ + Succinic semialdehyde  (cytosol)
   Genes: AAFOLC_19340
Subsystem: Oxidoreduction of electron transfer metabolites

1. Thiazole synthesis from xylulose
   L-Cysteine + 1-deoxy-D-xylulose + Oxidized ferredoxin + L-Tyrosine -> 4-Hydroxy-benzyl alcohol + 4-Methyl-5-(2-hydroxyethyl)-thiazole + CO2 + Reduced ferredoxin + H2O + H+ + Ammonium + Pyruvate  (cytosol)
   Genes: AAFOLC_22115
2. Thiamin phosphatase, EC 3.1.3.2
   H2O + Thiamin monophosphate -> Thiamin + Phosphate  (cytosol)
Subsystem: Thiamine metabolism

1. UDP-N-acetyl-D-glucosamine 2-epimerase (Hydrolysis), EC 3.2.1.183, 5.1.3.14, 5.1.3.7
   H2O + UDP-N-acetyl-D-glucosamine <-> N-Acetyl-D-mannosamine + H+ + UDP  (cytosol)
Subsystem: Aminosugar metabolism

1. UDP-N-acetylglucosamine diphosphorylase
   N-Acetyl-D-glucosamine 1-phosphate + UTP + H+ -> Diphosphate + UDP-N-acetyl-D-glucosamine  (cytosol)
   Genes: AAFOLC_15715
2. UDP-N-acetylglucosamine 1-carboxyvinyltransferase
   Phosphoenolpyruvate + UDP-N-acetyl-D-glucosamine -> Phosphate + UDP-N-acetyl-3-O-(1-carboxyvinyl)-D-glucosamine  (cytosol)
   Genes: AAFOLC_07585
Subsystem: Cell Wall/Membrane/Envelope Metabolism

1. Urease, EC 3.5.1.5
   H2O + 2 H+ + Urea -> CO2 + 2 Ammonium  (cytosol)
   Genes: AAFOLC_17670 or AAFOLC_17695 or (AAFOLC_17695 and AAFOLC_17710) or (AAFOLC_17670 and AAFOLC_17695 and AAFOLC_17705) or (AAFOLC_17670 and AAFOLC_17695 and AAFOLC_17710) or (AAFOLC_17695 and AAFOLC_17705 and AAFOLC_17710)
Subsystem: UREA CYCLE

1. Acetoacetate decarboxylase, EC 4.1.1.4
   Acetoacetate + H+ -> Acetate + CO2  (cytosol)
   Genes: AAFOLC_01125 Closed in the default model.
Subsystem: Synthesis and degradation of ketone bodies

1. ALDR
   D Arabinose + H+ + NADPH -> Arabl D c + NADP+  (cytosol)
2. AL4D
   Arabl D c + NAD+ -> D-Xylulose + H+ + NADH  (cytosol)
Subsystem: Arabinogalactan biosynthesis

1. N-acetyl-D-glucosamine amidohydrolase, EC 3.5.1.33
   N-Acetyl-D-glucosamine + H2O -> D-Glucosamine + Acetate  (cytosol)
Subsystem: Amino sugar and nucleotide sugar metabolism

1. Δ9-Desaturation of Linoleoyl-CoA, EC 1.14.19.3
   Linoleic coenzyme A + NADPH + H+ + O2 -> Gamma-linolenoyl-CoA + NADP+ + 2 H2O  (cytosol)
Subsystem: Biosynthesis of unsaturated fatty acids

1. Gamma-Linolenoyl-CoA hydrolase (18:3(6Z,9Z,12Z)), EC 3.1.2.2
   Gamma-linolenoyl-CoA + H2O -> CoA + Gamma-linolenic acid + H+  (cytosol)
Subsystem: Fatty acid oxidation